One subsystem of Model Exported from COBRA Toolbox (emilpaulitz/PCM), a genome-scale metabolic model of Arabidopsis thaliana: 4 reactions and 11 genes.

1. alpha-D-Glucose 6-phosphate ketol-isomerase, EC 5.3.1.9
   alpha-D-Glucose 6-phosphate <-> D-Fructose 6-phosphate  (chloroplast)
   Genes: LOC109832829 or lcl_NC_033796.1_prot_XP_020255859.1_494

2. Phosphoglucomutase, EC 5.4.2.2
   beta-D-glucose 6-phosphate <-> Glucose 1-phosphate  (chloroplast)
   Genes: lcl_NC_033797.1_prot_XP_020261694.1_2759 or lcl_NC_033799.1_prot_XP_020268953.1_806 or lcl_NC_033801.1_prot_XP_020277160.1_3316

3. alpha-D-glucose 1,6-phosphomutase, EC 5.4.2.2
   2 H+, proton + Glucose 1-phosphate <-> D-Glucose 6-phosphate  (chloroplast)
   Genes: lcl_NC_033797.1_prot_XP_020261694.1_2759

4. G1P adenylyltransferase, EC 2.7.7.27
   Adenosine 5-triphosphate + H+, proton + Glucose 1-phosphate -> Diphosphate, Pyrophosphate + ADP-Glucose  (chloroplast)
   Genes: (APS2 [At1g05610] and APL2 [At1g27680]) or (APS2 [At1g05610] and APL4 [At2g21590]) or (APS2 [At1g05610] and APL3 [At4g39210]) or (APS2 [At1g05610] and lcl_NC_033796.1_prot_XP_020258102.1_3502) or (APL2 [At1g27680] and lcl_NC_033800.1_prot_XP_020273691.1_4434) or (APL4 [At2g21590] and lcl_NC_033800.1_prot_XP_020273691.1_4434) or (APL3 [At4g39210] and lcl_NC_033800.1_prot_XP_020273691.1_4434) or (lcl_NC_033796.1_prot_XP_020258102.1_3502 and lcl_NC_033800.1_prot_XP_020273691.1_4434)

Subsystem: MetaCyc:starch biosynthesis